Inositol phosphate metabolism in Staphylococcus aureus subsp aureus 21266
Subsystem of AGORA2 Staphylococcus aureus subsp aureus 21266, a genome-scale metabolic model of Staphylococcus aureus subsp aureus 21266, version 2.01. It holds 3 reactions and 1 gene.

1. Myo-Inositol 1-Phosphatase (MI1PP), EC 3.1.3.25
   H2O + 1D-myo-inositol 1-phosphate(2-) -> myo-inositol + phosphate  (cytosol)
   Genes: SA21266_RS11300

2. Myo-Inositol 3-Phosphatase (MI3PP), EC 3.1.3.25
   H2O + 1D-myo-inositol 3-phosphate(2-) -> myo-inositol + phosphate  (cytosol)
   Genes: SA21266_RS11300

3. Myo-Inositol 4-Phosphatase (MI4PP), EC 3.1.3.25
   H2O + 1D-myo-inositol 4-phosphate(2-) -> myo-inositol + phosphate  (cytosol)
   Genes: SA21266_RS11300